# Biosynthesis of nucleotide sugars - Pyrobaculum ferrireducens
KEGG pathway pyr01250
Organism: Pyrobaculum ferrireducens (Prokaryotes > Archaea > Thermoproteota > Pyrobaculum)
Derived from the reference map by orthology, which does not show that the pathway is active here.
Class: Pathway map

[GDP-Man biosynthesis, Fru-6P => GDP-Man (module M01000, complete in this genome)]
1) D-Fructose 6-phosphate <=> D-Mannose 6-phosphate. D-Mannose 6-phosphate <=> D-Fructose 6-phosphate (R00772, EC 5.3.1.8). Catalysed by glucose/mannose-6-phosphate isomerase: P186_2875.
2) D-Mannose 6-phosphate <=> D-Mannose 1-phosphate (R01818, EC 5.4.2.8). Catalysed by phosphomannomutase: P186_2254.
3) D-Mannose 1-phosphate => GDP-mannose. GTP + D-Mannose 1-phosphate <=> Diphosphate + GDP-mannose (R00885, EC 2.7.7.13). Catalysed by mannose-1-phosphate guanylyltransferase: P186_0685, P186_2313.

[UDP-Gal biosynthesis, Gal => UDP-Gal (module M00554, complete in this genome)]
1) alpha-D-Galactose => alpha-D-Galactose 1-phosphate. ATP + alpha-D-Galactose <=> ADP + alpha-D-Galactose 1-phosphate (R01092, EC 2.7.1.6). Catalysed by galactokinase: P186_2581.
2) alpha-D-Galactose 1-phosphate => UDP-alpha-D-galactose. UDP-glucose + alpha-D-Galactose 1-phosphate <=> D-Glucose 1-phosphate + UDP-alpha-D-galactose (R00955, EC 2.7.7.12). Catalysed by UDPglucose--hexose-1-phosphate uridylyltransferase: P186_2582.

[UDP-ManNAcA biosynthesis, UDP-GlcNAc => UDP-ManNAcA (module M01014, complete in this genome)]
1) UDP-N-acetyl-alpha-D-glucosamine <=> UDP-N-acetyl-D-mannosamine (R00420, EC 5.1.3.14). Catalysed by UDP-N-acetylglucosamine 2-epimerase (non-hydrolysing): P186_2004.
2) UDP-N-acetyl-D-mannosamine => UDP-N-acetyl-D-mannosaminouronate. UDP-N-acetyl-D-mannosamine + 2 NAD+ + H2O <=> UDP-N-acetyl-D-mannosaminouronate + 2 NADH + 2 H+ (R03317, EC 1.1.1.336). Catalysed by UDP-N-acetyl-D-mannosaminuronic acid dehydrogenase: P186_2001.

[dTDP-L-Rha biosynthesis, Glc-1P => dTDP-L-Rha (module M00793, partly present)]
1) D-Glucose 1-phosphate => dTDP-glucose. dTTP + D-Glucose 1-phosphate <=> Diphosphate + dTDP-glucose (R02328, EC 2.7.7.24). Catalysed by glucose-1-phosphate thymidylyltransferase: P186_1491, P186_1959.
2) dTDP-glucose => dTDP-4-oxo-6-deoxy-D-glucose. Reaction R06513. No gene is listed for this step.
3) dTDP-4-oxo-6-deoxy-D-glucose <=> dTDP-4-dehydro-beta-L-rhamnose (R06514, EC 5.1.3.13). Catalysed by dTDP-4-dehydrorhamnose 3,5-epimerase: P186_1956.
4) dTDP-4-dehydro-beta-L-rhamnose => dTDP-L-rhamnose. dTDP-L-rhamnose + NADP+ <=> dTDP-4-dehydro-beta-L-rhamnose + NADPH + H+ (R02777, EC 1.1.1.133). Catalysed by dTDP-4-dehydrorhamnose reductase: P186_1957.

[Further reactions]
* D-Fructose 6-phosphate => D-Glucosamine 6-phosphate. L-Glutamine + D-Fructose 6-phosphate <=> L-Glutamate + D-Glucosamine 6-phosphate (R00768, EC 2.6.1.16). Catalysed by glutamine---fructose-6-phosphate transaminase (isomerizing): P186_1490.
* alpha-D-Glucose => alpha-D-Glucose 6-phosphate. ATP + alpha-D-Glucose <=> ADP + alpha-D-Glucose 6-phosphate (R01786, EC 2.7.1.2). Catalysed by glucokinase: P186_0611.
* UDP-glucose <=> UDP-alpha-D-galactose (R00291, EC 5.1.3.2). Catalysed by UDP-glucose 4-epimerase: P186_0182, P186_2018, P186_2051.
* alpha-D-Glucose 6-phosphate <=> D-Fructose 6-phosphate (R13199, EC 5.3.1.9). Catalysed by glucose/mannose-6-phosphate isomerase: P186_2875.

[Modules complete in this genome]
* UDP-Gal biosynthesis, Gal => UDP-Gal (M00554)
* UDP-ManNAcA biosynthesis, UDP-GlcNAc => UDP-ManNAcA (M01014)
* GDP-Man biosynthesis, Fru-6P => GDP-Man (M01000)
